A KEGG organism pathway
Organism: Liolophura japonica (common chiton) (Eukaryotes > Animals > other Protostomes > Mollusks)
The steps and any description are KEGG's general ones. This genome's genes are matched to them by orthology.
Only part of this genome's gene assignments is listed here.

[Reaction sequence 1]
Step 1: L-Tryptophan => L-Formylkynurenine. L-Tryptophan + Oxygen <=> L-Formylkynurenine (R00678, EC 1.13.11.11). Catalysed by tryptophan 2,3-dioxygenase: 135472526.
Step 2: L-Formylkynurenine => L-Kynurenine. L-Formylkynurenine + H2O <=> Formate + L-Kynurenine (R01959, EC 3.5.1.9). Catalysed by arylformamidase: 135480416.
Step 3: L-Kynurenine => 3-Hydroxy-L-kynurenine. L-Kynurenine + Oxygen + NADPH + H+ <=> 3-Hydroxy-L-kynurenine + NADP+ + H2O (R01960, EC 1.14.13.9). Catalysed by kynurenine 3-monooxygenase: 135467431.
Step 4: 3-Hydroxy-L-kynurenine => 3-Hydroxyanthranilate. 3-Hydroxy-L-kynurenine + H2O <=> 3-Hydroxyanthranilate + L-Alanine (R02668, EC 3.7.1.3). Catalysed by kynureninase: 135463712.
Step 5: 3-Hydroxyanthranilate => 2-Amino-3-carboxymuconate semialdehyde. 3-Hydroxyanthranilate + Oxygen <=> 2-Amino-3-carboxymuconate semialdehyde (R02665, EC 1.13.11.6). Catalysed by 3-hydroxyanthranilate 3,4-dioxygenase: 135468525.
Step 6: 2-Amino-3-carboxymuconate semialdehyde => Quinolinate. Quinolinate + H2O <=> 2-Amino-3-carboxymuconate semialdehyde (R04293). Non-enzymatic.
Step 7: Quinolinate => Nicotinate D-ribonucleotide. Nicotinate D-ribonucleotide + Diphosphate + CO2 <=> Quinolinate + 5-Phospho-alpha-D-ribose 1-diphosphate (R03348, EC 2.4.2.19). Catalysed by nicotinate-nucleotide pyrophosphorylase (carboxylating): 135476518.
Step 8: Nicotinate D-ribonucleotide => Deamino-NAD+. ATP + Nicotinate D-ribonucleotide <=> Diphosphate + Deamino-NAD+ (R03005, EC 2.7.7.1, 2.7.7.18). Catalysed by nicotinamide mononucleotide adenylyltransferase: 135466157.
Step 9: Deamino-NAD+ => NAD+. ATP + Deamino-NAD+ + L-Glutamine + H2O <=> AMP + Diphosphate + NAD+ + L-Glutamate (R00257, EC 6.3.5.1). Catalysed by NAD+ synthase (glutamine-hydrolysing): 135481760.

[Reaction sequence 2 (genes listed for only part of it)]
Step 1: 4-Hydroxybenzoate + all-trans-Polyprenyl diphosphate => 4-Hydroxy-3-polyprenylbenzoate. all-trans-Polyprenyl diphosphate + 4-Hydroxybenzoate <=> 4-Hydroxy-3-polyprenylbenzoate + Diphosphate (R05000, EC 2.5.1.39). Catalysed by 4-hydroxybenzoate polyprenyltransferase: 135469850.
Step 2: 4-Hydroxy-3-polyprenylbenzoate => 3,4-Dihydroxy-5-polyprenylbenzoate. 4-Hydroxy-3-polyprenylbenzoate + 2 Reduced [2Fe-2S] ferredoxin + Oxygen + 2 H+ <=> 3,4-Dihydroxy-5-polyprenylbenzoate + 2 Oxidized [2Fe-2S] ferredoxin + H2O (R08770, EC 1.14.15.45). Catalysed by 4-hydroxy-3-polyprenylbenzoate 5-hydroxylase / 2-methoxy-6-polyprenylphenol 4-hydroxylase: 135468315.
Step 3: 3,4-Dihydroxy-5-polyprenylbenzoate => 3-Methoxy-4-hydroxy-5-polyprenylbenzoate. 3,4-Dihydroxy-5-polyprenylbenzoate + S-Adenosyl-L-methionine <=> 3-Methoxy-4-hydroxy-5-polyprenylbenzoate + S-Adenosyl-L-homocysteine (R08771, EC 2.1.1.114). Catalysed by polyprenyldihydroxybenzoate methyltransferase / 3-demethylubiquinol 3-O-methyltransferase: 135482237.
Step 4: 3-Methoxy-4-hydroxy-5-polyprenylbenzoate => 2-Polyprenyl-6-methoxyphenol. 3-Methoxy-4-hydroxy-5-polyprenylbenzoate <=> 2-Polyprenyl-6-methoxyphenol + CO2 (R08772, EC 4.1.1.130). Catalysed by 4-hydroxy-3-methoxy-5-polyprenylbenzoate decarboxylase: 135480440.
Step 5: 2-Polyprenyl-6-methoxyphenol => 2-Methoxy-6-all-trans-polyprenyl-1,4-benzoquinol. 2-Polyprenyl-6-methoxyphenol + 2 Reduced [2Fe-2S] ferredoxin + Oxygen + 2 H+ <=> 2-Methoxy-6-all-trans-polyprenyl-1,4-benzoquinol + 2 Oxidized [2Fe-2S] ferredoxin + H2O (R13426, EC 1.14.15.46). Catalysed by 4-hydroxy-3-polyprenylbenzoate 5-hydroxylase / 2-methoxy-6-polyprenylphenol 4-hydroxylase: 135468315.
Step 6: 2-Methoxy-6-all-trans-polyprenyl-1,4-benzoquinol => 5-Methoxy-2-methyl-3-(all-trans-polyprenyl)benzene-1,4-diol. S-Adenosyl-L-methionine + 2-Methoxy-6-all-trans-polyprenyl-1,4-benzoquinol <=> S-Adenosyl-L-homocysteine + 5-Methoxy-2-methyl-3-(all-trans-polyprenyl)benzene-1,4-diol (R09737, EC 2.1.1.201). Catalysed by 2-methoxy-6-polyprenyl-1,4-benzoquinol methylase: 135477147.
Step 7: 5-Methoxy-2-methyl-3-(all-trans-polyprenyl)benzene-1,4-diol => 2-Polyprenyl-3-methyl-6-methoxy-1,4-benzoquinone. Reaction R13456.
Step 8: 2-Polyprenyl-3-methyl-6-methoxy-1,4-benzoquinone => 2-Polyprenyl-3-methyl-5-hydroxy-6-methoxy-1,4-benzoquinone. 2-Polyprenyl-3-methyl-6-methoxy-1,4-benzoquinone + NADH + Oxygen <=> 2-Polyprenyl-3-methyl-5-hydroxy-6-methoxy-1,4-benzoquinone + NAD+ + H2O (R13408, EC 1.14.13.253). Catalysed by 3-demethoxyubiquinone 3-hydroxylase (NADH): 135466379.
Step 9: 2-Polyprenyl-3-methyl-5-hydroxy-6-methoxy-1,4-benzoquinone => Ubiquinone. 2-Polyprenyl-3-methyl-5-hydroxy-6-methoxy-1,4-benzoquinone + S-Adenosyl-L-methionine <=> Ubiquinone + S-Adenosyl-L-homocysteine (R08781, EC 2.1.1.64). Catalysed by polyprenyldihydroxybenzoate methyltransferase / 3-demethylubiquinol 3-O-methyltransferase: 135482237.

[Reaction sequence 3 (genes listed for only part of it)]
Step 1: Glycine => 5-Aminolevulinate. Succinyl-CoA + Glycine <=> 5-Aminolevulinate + CoA + CO2 (R00830, EC 2.3.1.37). Catalysed by 5-aminolevulinate synthase: 135471250.
Step 2: 5-Aminolevulinate => Porphobilinogen. 2 5-Aminolevulinate <=> Porphobilinogen + 2 H2O (R00036, EC 4.2.1.24). Catalysed by porphobilinogen synthase: 135480612.
Step 3: Porphobilinogen => Hydroxymethylbilane. 4 Porphobilinogen + H2O <=> Hydroxymethylbilane + 4 Ammonia (R00084, EC 2.5.1.61). Catalysed by hydroxymethylbilane synthase: 135475786.
Step 4: Hydroxymethylbilane => Uroporphyrinogen III. Hydroxymethylbilane <=> Uroporphyrinogen III + H2O (R03165, EC 4.2.1.75). Catalysed by uroporphyrinogen-III synthase: 135469267.
Step 5: Uroporphyrinogen III => Coproporphyrinogen III. Uroporphyrinogen III <=> Coproporphyrinogen III + 4 CO2 (R03197, EC 4.1.1.37). Catalysed by uroporphyrinogen decarboxylase: 135471112.
Step 6: Coproporphyrinogen III => Protoporphyrinogen IX. Coproporphyrinogen III + Oxygen <=> Protoporphyrinogen IX + 2 CO2 + 2 H2O (R03220, EC 1.3.3.3). Catalysed by coproporphyrinogen III oxidase: 135468677.
Step 7: Protoporphyrinogen IX => Protoporphyrin. Protoporphyrinogen IX + 3 Oxygen <=> Protoporphyrin + 3 Hydrogen peroxide (R03222, EC 1.3.3.4). Catalysed by protoporphyrinogen/coproporphyrinogen III oxidase: 135462138.
Step 8: Protoporphyrin => Heme. Reaction R00310.

[Reaction sequence 4 (genes listed for only part of it)]
Step 1: D-Glucose 1-phosphate => UDP-glucose. UTP + D-Glucose 1-phosphate <=> Diphosphate + UDP-glucose (R00289, EC 2.7.7.9). Catalysed by UTP--glucose-1-phosphate uridylyltransferase: 135468047.
Step 2: UDP-glucose => UDP-glucuronate. UDP-glucose + H2O + 2 NAD+ <=> UDP-glucuronate + 2 NADH + 2 H+ (R00286, EC 1.1.1.22). Catalysed by UDPglucose 6-dehydrogenase: 135472731.
Step 3: UDP-glucuronate => beta-D-Glucuronoside. UDP-glucuronate + ROH <=> UDP + beta-D-Glucuronoside (R01383, EC 2.4.1.17). Catalysed by glucuronosyltransferase: 135463298, 135470568, 135473139, 135473962, 135475312.
Step 4: beta-D-Glucuronoside => D-Glucuronate. Reaction R01478.
Step 5: D-Glucuronate => L-Gulonate. L-Gulonate + NADP+ <=> D-Glucuronate + NADPH + H+ (R01481, EC 1.1.1.2). Catalysed by alcohol dehydrogenase (NADP+): 135478041.
Step 6: L-Gulonate => L-Gulono-1,4-lactone. L-Gulono-1,4-lactone + H2O <=> L-Gulonate (R02933, EC 3.1.1.17). Catalysed by gluconolactonase: 135465816, 135465821, 135466021, 135469722, 135469846, 135471605.
Step 7: L-Gulono-1,4-lactone => Ascorbate. L-Gulono-1,4-lactone + Oxygen <=> L-xylo-Hexulonolactone + Hydrogen peroxide (R03184, EC 1.1.3.8). Catalysed by L-gulonolactone oxidase: 135468544. Then: Ascorbate <=> L-xylo-Hexulonolactone (R00647). Non-enzymatic. Alternatively: L-Gulono-1,4-lactone + Oxygen <=> Ascorbate + Hydrogen peroxide (R10053, EC 1.1.3.8). Catalysed by L-gulonolactone oxidase: 135468544.

[Reaction sequence 5]
Step 1: IMP => N6-(1,2-Dicarboxyethyl)-AMP. GTP + IMP + L-Aspartate <=> GDP + Orthophosphate + N6-(1,2-Dicarboxyethyl)-AMP (R01135, EC 6.3.4.4). Catalysed by adenylosuccinate synthase: 135466835.
Step 2: N6-(1,2-Dicarboxyethyl)-AMP => AMP. N6-(1,2-Dicarboxyethyl)-AMP <=> Fumarate + AMP (R01083, EC 4.3.2.2). Catalysed by adenylosuccinate lyase: 135476526.
Step 3: AMP => ADP. ATP + AMP <=> 2 ADP (R00127, EC 2.7.4.3). Catalysed by adenylate kinase: 135463316, 135463810, 135467876, 135480460, 135480912; adenylate kinase: 135473178; adenylate/nucleoside-diphosphate kinase: 135461612. Alternatively: Nucleoside triphosphate + AMP <=> NDP + ADP (R00333, EC 2.7.4.10). Catalysed by nucleoside-triphosphate--adenylate kinase: 135471867.
Step 4: ADP => ATP. ATP + NDP <=> ADP + Nucleoside triphosphate (R00331, EC 2.7.4.6). Catalysed by nucleoside-diphosphate kinase: 135473119, 135479510; adenylate/nucleoside-diphosphate kinase: 135461612.

[Reaction sequence 6]
Step 1: UMP <=> UDP. ATP + UMP <=> ADP + UDP (R00158, EC 2.7.4.14). Catalysed by UMP-CMP kinase: 135481238.
Step 2: UDP <=> UTP. ATP + UDP <=> ADP + UTP (R00156, EC 2.7.4.6). Catalysed by nucleoside-diphosphate kinase: 135473119, 135479510; adenylate/nucleoside-diphosphate kinase: 135461612.
Step 3: UTP => CTP. ATP + UTP + Ammonia <=> ADP + Orthophosphate + CTP (R00571, EC 6.3.4.2). Catalysed by CTP synthase: 135471619. Alternatively: ATP + UTP + L-Glutamine + H2O <=> ADP + Orthophosphate + CTP + L-Glutamate (R00573, EC 6.3.4.2). Catalysed by CTP synthase: 135471619.
Step 4: CTP <=> CDP. ATP + CDP <=> ADP + CTP (R00570, EC 2.7.4.6). Catalysed by nucleoside-diphosphate kinase: 135473119, 135479510; adenylate/nucleoside-diphosphate kinase: 135461612.

[Reaction sequence 7]
Step 1: Pantothenate => D-4'-Phosphopantothenate. ATP + Pantothenate <=> ADP + D-4'-Phosphopantothenate (R03018, EC 2.7.1.33). Catalysed by type II pantothenate kinase: 135466605.
Step 2: D-4'-Phosphopantothenate => (R)-4'-Phosphopantothenoyl-L-cysteine. ATP + D-4'-Phosphopantothenate + L-Cysteine <=> AMP + Diphosphate + (R)-4'-Phosphopantothenoyl-L-cysteine (R04230, EC 6.3.2.51). Catalysed by phosphopantothenate---cysteine ligase (ATP): 135482335.
Step 3: (R)-4'-Phosphopantothenoyl-L-cysteine => Pantetheine 4'-phosphate. (R)-4'-Phosphopantothenoyl-L-cysteine <=> Pantetheine 4'-phosphate + CO2 (R03269, EC 4.1.1.36). Catalysed by phosphopantothenoylcysteine decarboxylase: 135473777.
Step 4: Pantetheine 4'-phosphate => Dephospho-CoA. ATP + Pantetheine 4'-phosphate <=> Diphosphate + Dephospho-CoA (R03035, EC 2.7.7.3). Catalysed by phosphopantetheine adenylyltransferase / dephospho-CoA kinase: 135477501.
Step 5: Dephospho-CoA => CoA. ATP + Dephospho-CoA <=> ADP + CoA (R00130, EC 2.7.1.24). Catalysed by phosphopantetheine adenylyltransferase / dephospho-CoA kinase: 135477501.

[Reaction sequence 8]
Step 1: GTP => (8S)-3',8-Cyclo-7,8-dihydroguanosine 5'-triphosphate. GTP + S-Adenosyl-L-methionine + Reduced acceptor <=> (8S)-3',8-Cyclo-7,8-dihydroguanosine 5'-triphosphate + 5'-Deoxyadenosine + L-Methionine + Acceptor (R09394, EC 4.1.99.22). Catalysed by GTP 3',8-cyclase / cyclic pyranopterin monophosphate synthase: 135468129.
Step 2: (8S)-3',8-Cyclo-7,8-dihydroguanosine 5'-triphosphate => Precursor Z. (8S)-3',8-Cyclo-7,8-dihydroguanosine 5'-triphosphate + H2O <=> Precursor Z + Diphosphate (R11372, EC 4.6.1.17). Catalysed by GTP 3',8-cyclase / cyclic pyranopterin monophosphate synthase: 135468129.
Step 3: Precursor Z => Molybdopterin. Precursor Z + 2 Thiocarboxy-[sulfur-carrier protein] <=> Molybdopterin + 2 Sulfur-carrier protein (R09395, EC 2.8.1.12). Catalysed by molybdopterin synthase catalytic subunit: 135473988.
Step 4: Molybdopterin => Adenylated molybdopterin. ATP + Molybdopterin <=> Diphosphate + Adenylated molybdopterin (R09726, EC 2.7.7.75). Catalysed by gephyrin: 135466213.
Step 5: Adenylated molybdopterin => Molybdoenzyme molybdenum cofactor. Adenylated molybdopterin + Molybdate <=> Molybdoenzyme molybdenum cofactor + AMP + H2O (R09735, EC 2.10.1.1). Catalysed by gephyrin: 135466213.

[Reaction sequence 9]
Step 1: Octanoyl-[acp] => [Glycine cleavage system H]-N6-octanoyl-L-lysine. Octanoyl-[acp] + Glycine cleavage system H <=> [Glycine cleavage system H]-N6-octanoyl-L-lysine + Acyl-carrier protein (R12428, EC 2.3.1.181). Catalysed by lipoyl(octanoyl) transferase 2: 135479106.
Step 2: [Glycine cleavage system H]-N6-octanoyl-L-lysine => Dihydrolipoylprotein. [Glycine cleavage system H]-N6-octanoyl-L-lysine + [Fe-S] cluster scaffold protein carrying a [4Fe-4S]2+ cluster + 2 S-Adenosyl-L-methionine + 2 Reduced [2Fe-2S] ferredoxin + 8 H+ <=> Dihydrolipoylprotein + [Fe-S] cluster scaffold protein + 2 Hydrogen sulfide + 4 Fe2+ + 2 L-Methionine + 2 5'-Deoxyadenosine + 2 Oxidized [2Fe-2S] ferredoxin (R12424, EC 2.8.1.8). Catalysed by lipoyl synthase: 135467829.
Step 3: Dihydrolipoylprotein => Enzyme N6-(dihydrolipoyl)lysine. Dihydrolipoylprotein + Lipoyl-carrier protein E2 <=> Glycine cleavage system H + Enzyme N6-(dihydrolipoyl)lysine (R12432, EC 2.3.1.204). Catalysed by lipoyltransferase 1: 135463389.

[Reaction sequence 10]
Step 1: L-Glutamate => gamma-L-Glutamyl-L-cysteine. ATP + L-Glutamate + L-Cysteine <=> ADP + Orthophosphate + gamma-L-Glutamyl-L-cysteine (R00894, EC 6.3.2.2). Catalysed by glutamate---cysteine ligase catalytic subunit: 135463718; glutamate---cysteine ligase regulatory subunit: 135480946.
Step 2: gamma-L-Glutamyl-L-cysteine => Glutathione. ATP + gamma-L-Glutamyl-L-cysteine + Glycine <=> ADP + Orthophosphate + Glutathione (R00497, EC 6.3.2.3). Catalysed by glutathione synthase: 135475027.

[Reaction sequence 11]
Step 1: L-Glutamine => Carbamoyl phosphate. 2 ATP + L-Glutamine + HCO3- + H2O <=> 2 ADP + Orthophosphate + L-Glutamate + Carbamoyl phosphate (R00575, EC 6.3.5.5). Catalysed by carbamoyl-phosphate synthase / aspartate carbamoyltransferase / dihydroorotase: 135469809.
Step 2: Carbamoyl phosphate => N-Carbamoyl-L-aspartate. Carbamoyl phosphate + L-Aspartate <=> Orthophosphate + N-Carbamoyl-L-aspartate (R01397, EC 2.1.3.2). Catalysed by carbamoyl-phosphate synthase / aspartate carbamoyltransferase / dihydroorotase: 135469809.
Step 3: N-Carbamoyl-L-aspartate => (S)-Dihydroorotate. (S)-Dihydroorotate + H2O <=> N-Carbamoyl-L-aspartate (R01993, EC 3.5.2.3). Catalysed by carbamoyl-phosphate synthase / aspartate carbamoyltransferase / dihydroorotase: 135469809.
Step 4: (S)-Dihydroorotate => Orotate. (S)-Dihydroorotate + Quinone <=> Orotate + Hydroquinone (R01868, EC 1.3.5.2). Catalysed by dihydroorotate dehydrogenase: 135465624.
Step 5: Orotate + 5-Phospho-alpha-D-ribose 1-diphosphate => Orotidine 5'-phosphate. Orotidine 5'-phosphate + Diphosphate <=> Orotate + 5-Phospho-alpha-D-ribose 1-diphosphate (R01870, EC 2.4.2.10). Catalysed by uridine monophosphate synthetase: 135466424.
Step 6: Orotidine 5'-phosphate => UMP. Orotidine 5'-phosphate <=> UMP + CO2 (R00965, EC 4.1.1.23). Catalysed by uridine monophosphate synthetase: 135466424.

[Reaction sequence 12 (genes listed for only part of it)]
Step 1: L-Aspartate => Iminoaspartate. L-Aspartate + NAD+ <=> Iminoaspartate + NADH + H+ (R07410, EC 1.4.1.21). Catalysed by aspartate dehydrogenase: 135476645. Alternatively: L-Aspartate + NADP+ <=> Iminoaspartate + NADPH + H+ (R07407, EC 1.4.1.21). Catalysed by aspartate dehydrogenase: 135476645.
Step 2: Iminoaspartate => Quinolinate. Reaction R04292.
Step 3: Quinolinate => Nicotinate D-ribonucleotide. Reaction R03348 (135476518), as in step 7 of reaction sequence 1.
Step 4: Nicotinate D-ribonucleotide => Deamino-NAD+. Reaction R03005 (135466157), as in step 8 of reaction sequence 1.
Step 5: Deamino-NAD+ => NAD+. Reaction R00257 (135481760), as in step 9 of reaction sequence 1.

[Reaction sequence 13 (genes listed for only part of it)]
Step 1: Tetrahydrofolate => 5,10-Methylenetetrahydrofolate. Reaction R00945.
Step 2: 5,10-Methylenetetrahydrofolate <=> 5,10-Methenyltetrahydrofolate. 5,10-Methylenetetrahydrofolate + NADP+ <=> 5,10-Methenyltetrahydrofolate + NADPH (R01220, EC 1.5.1.5). Catalysed by methylenetetrahydrofolate dehydrogenase (NADP+) / methenyltetrahydrofolate cyclohydrolase / formyltetrahydrofolate synthetase: 135466606. Alternatively: 5,10-Methylenetetrahydrofolate + NAD+ <=> 5,10-Methenyltetrahydrofolate + NADH (R01218, EC 1.5.1.15). Catalysed by methylenetetrahydrofolate dehydrogenase(NAD+) / 5,10-methenyltetrahydrofolate cyclohydrolase: 135476757.
Step 3: 5,10-Methenyltetrahydrofolate <=> 10-Formyltetrahydrofolate. 5,10-Methenyltetrahydrofolate + H2O <=> 10-Formyltetrahydrofolate + H+ (R01655, EC 3.5.4.9). Catalysed by methylenetetrahydrofolate dehydrogenase (NADP+) / methenyltetrahydrofolate cyclohydrolase / formyltetrahydrofolate synthetase: 135466606; methylenetetrahydrofolate dehydrogenase(NAD+) / 5,10-methenyltetrahydrofolate cyclohydrolase: 135476757.
Step 4: 10-Formyltetrahydrofolate => Tetrahydrofolate. Tetrahydrofolate + Formate + ATP <=> ADP + Orthophosphate + 10-Formyltetrahydrofolate (R00943, EC 6.3.4.3). Catalysed by methylenetetrahydrofolate dehydrogenase (NADP+) / methenyltetrahydrofolate cyclohydrolase / formyltetrahydrofolate synthetase: 135466606.

[Reaction sequence 14]
Step 1: Octanoyl-[acp] => [Lipoyl-carrier protein E2]-N6-octanoyl-L-lysine. Octanoyl-[acp] + Lipoyl-carrier protein E2 <=> [Lipoyl-carrier protein E2]-N6-octanoyl-L-lysine + Acyl-carrier protein (R12427, EC 2.3.1.181). Catalysed by lipoyltransferase 1: 135463389.
Step 2: [Lipoyl-carrier protein E2]-N6-octanoyl-L-lysine => Enzyme N6-(dihydrolipoyl)lysine. [Lipoyl-carrier protein E2]-N6-octanoyl-L-lysine + [Fe-S] cluster scaffold protein carrying a [4Fe-4S]2+ cluster + 2 S-Adenosyl-L-methionine + 2 Reduced [2Fe-2S] ferredoxin + 8 H+ <=> Enzyme N6-(dihydrolipoyl)lysine + [Fe-S] cluster scaffold protein + 2 Hydrogen sulfide + 4 Fe2+ + 2 L-Methionine + 2 5'-Deoxyadenosine + 2 Oxidized [2Fe-2S] ferredoxin (R12423, EC 2.8.1.8). Catalysed by lipoyl synthase: 135467829.
Step 3: From the substrate of step 1: Octanoyl-[acp] => [Glycine cleavage system H]-N6-octanoyl-L-lysine. Reaction R12428 (135479106), as in step 1 of reaction sequence 9.
Step 4: [Glycine cleavage system H]-N6-octanoyl-L-lysine => Dihydrolipoylprotein. Reaction R12424 (135467829), as in step 2 of reaction sequence 9.

[Further reactions]
- L-Glutamate => L-Glutamyl-tRNA(Glu). tRNA(Glu) + L-Glutamate + ATP <=> L-Glutamyl-tRNA(Glu) + Diphosphate + AMP (R05578, EC 6.1.1.17). Catalysed by glutamyl-tRNA synthetase: 135479079; bifunctional glutamyl/prolyl-tRNA synthetase: 135469357.
- Malonyl-[acp] methyl ester => 3-Ketoglutaryl-[acp] methyl ester. Malonyl-[acp] methyl ester + Malonyl-[acyl-carrier protein] <=> 3-Ketoglutaryl-[acp] methyl ester + CO2 + Acyl-carrier protein (R10115, EC 2.3.1.179). Catalysed by 3-oxoacyl-[acyl-carrier-protein] synthase II: 135477217.
- Glutaryl-[acp] methyl ester => 3-Ketopimeloyl-[acp] methyl ester. Glutaryl-[acp] methyl ester + Malonyl-[acyl-carrier protein] <=> 3-Ketopimeloyl-[acp] methyl ester + CO2 + Acyl-carrier protein (R10119, EC 2.3.1.179). Catalysed by 3-oxoacyl-[acyl-carrier-protein] synthase II: 135477217.
- Riboflavin => FMN. ATP + Riboflavin <=> ADP + FMN (R00549, EC 2.7.1.26). Catalysed by riboflavin kinase: 135462783.
- FMN => FAD. ATP + FMN <=> Diphosphate + FAD (R00161, EC 2.7.7.2). Catalysed by FAD synthetase: 135466672.
- 5-Methoxy-2-methyl-3-(all-trans-polyprenyl)benzene-1,4-diol => 3-Demethylubiquinol. 5-Methoxy-2-methyl-3-(all-trans-polyprenyl)benzene-1,4-diol + Reduced acceptor + Oxygen <=> 3-Demethylubiquinol + Acceptor + H2O (R12067, EC 1.14.99.60). Catalysed by 3-demethoxyubiquinol 3-hydroxylase: 135466379.
- Cob(II)yrinate a,c diamide => Adenosyl cobyrinate a,c diamide. 2 ATP + 2 Cob(II)yrinate a,c diamide + [Reduced NADPH---hemoprotein reductase] <=> 2 Triphosphate + 2 Adenosyl cobyrinate a,c diamide + [Oxidized NADPH---hemoprotein reductase] (R12184, EC 2.5.1.17). Catalysed by cob(I)alamin adenosyltransferase: 135476202.
- Coproporphyrinogen III => Coproporphyrin III. Coproporphyrinogen III + 3 Oxygen <=> Coproporphyrin III + 3 Hydrogen peroxide (R04178, EC 1.3.3.15). Catalysed by protoporphyrinogen/coproporphyrinogen III oxidase: 135462138.
- D-Fructose 6-phosphate => D-Mannose 6-phosphate. D-Mannose 6-phosphate <=> D-Fructose 6-phosphate (R00772, EC 5.3.1.8). Catalysed by mannose-6-phosphate isomerase: 135479185.
- D-Mannose 6-phosphate <=> D-Mannose 1-phosphate (R01818, EC 5.4.2.8). Catalysed by phosphomannomutase: 135482088.
- D-Mannose 1-phosphate => GDP-mannose. GTP + D-Mannose 1-phosphate <=> Diphosphate + GDP-mannose (R00885, EC 2.7.7.13). Catalysed by mannose-1-phosphate guanylyltransferase: 135464566, 135469787.
- Dihydropteroate => Dihydrofolate. ATP + Dihydropteroate + L-Glutamate <=> ADP + Orthophosphate + Dihydrofolate (R02237, EC 6.3.2.17). Catalysed by folylpolyglutamate synthase: 135480848.
- 2-Oxo-3-hydroxy-4-phosphobutanoate <=> O-Phospho-4-hydroxy-L-threonine. O-Phospho-4-hydroxy-L-threonine + 2-Oxoglutarate <=> 2-Oxo-3-hydroxy-4-phosphobutanoate + L-Glutamate (R05085, EC 2.6.1.52). Catalysed by phosphoserine aminotransferase: 135462843.
- Pyridoxine phosphate => Pyridoxal phosphate. Pyridoxine phosphate + Oxygen <=> Hydrogen peroxide + Pyridoxal phosphate (R00278, EC 1.4.3.5). Catalysed by pyridoxamine 5'-phosphate oxidase: 135477568.
- Thiamin monophosphate => Thiamine. Thiamin monophosphate + H2O <=> Thiamine + Orthophosphate (R02135, EC 3.1.3.1). Catalysed by alkaline phosphatase: 135465388, 135475193, 135475802, 135477686.
- Thiamine => Thiamin diphosphate. ATP + Thiamine <=> AMP + Thiamin diphosphate (R00619, EC 2.7.6.2). Catalysed by thiamine pyrophosphokinase: 135461304.
- L-Valine <=> 3-Methyl-2-oxobutanoic acid. L-Valine + 2-Oxoglutarate <=> 3-Methyl-2-oxobutanoic acid + L-Glutamate (R01214, EC 2.6.1.42). Catalysed by branched-chain amino acid aminotransferase: 135468612.
- 3-Aminopropanal => beta-Alanine. 3-Aminopropanal + NAD+ + H2O <=> beta-Alanine + NADH + H+ (R00904, EC 1.2.1.3). Catalysed by aldehyde dehydrogenase (NAD+): 135474056, 135479610, 135480252.
- D-Ribose 5-phosphate + D-Glyceraldehyde 3-phosphate + L-Glutamine => Pyridoxal phosphate. D-Ribose 5-phosphate + D-Glyceraldehyde 3-phosphate + L-Glutamine <=> Pyridoxal phosphate + L-Glutamate + 3 H2O + Orthophosphate (R10089, EC 4.3.3.6). Catalysed by pyridoxal 5'-phosphate synthase pdxS subunit: 135468795; pyridoxal 5'-phosphate synthase pdxT subunit: 135469184.
- 7,8-Dihydroneopterin 3'-triphosphate => 7,8-Dihydroneopterin. 7,8-Dihydroneopterin 3'-triphosphate + 3 H2O <=> 7,8-Dihydroneopterin + 3 Orthophosphate (R04620, EC 3.1.3.1). Catalysed by alkaline phosphatase: 135465388, 135475193, 135475802, 135477686.
- Heme => Heme O. Heme + H2O + trans,trans-Farnesyl diphosphate <=> Heme O + Diphosphate (R07411, EC 2.5.1.141). Catalysed by heme o synthase: 135470289.
- Heme O => Heme A. Heme O + H2O + 2 Acceptor <=> Heme A + 2 Reduced acceptor (R07412, EC 1.17.99.9). Catalysed by heme a synthase: 135466385.
- GTP => 7,8-Dihydroneopterin 3'-triphosphate. GTP + H2O <=> 7,8-Dihydroneopterin 3'-triphosphate + Formate (R00424, EC 3.5.4.16). Catalysed by GTP cyclohydrolase IA: 135466431.
- 7,8-Dihydroneopterin 3'-triphosphate => 6-Pyruvoyltetrahydropterin. 7,8-Dihydroneopterin 3'-triphosphate <=> 6-Pyruvoyltetrahydropterin + Triphosphate (R04286, EC 4.2.3.12). Catalysed by 6-pyruvoyltetrahydropterin/6-carboxytetrahydropterin synthase: 135472944.
- 6-Pyruvoyltetrahydropterin => Tetrahydrobiopterin. Tetrahydrobiopterin + 2 NADP+ <=> 6-Pyruvoyltetrahydropterin + 2 NADPH + 2 H+ (R08208, EC 1.1.1.153). Catalysed by sepiapterin reductase: 135465689, 135478268.
- Tetrahydrofolate <=> THF-L-glutamate. ATP + Tetrahydrofolate + L-Glutamate <=> ADP + Orthophosphate + THF-L-glutamate (R00942, EC 6.3.2.17). Catalysed by folylpolyglutamate synthase: 135480848.
- Enzyme N6-(dihydrolipoyl)lysine <=> Enzyme N6-(lipoyl)lysine. Enzyme N6-(dihydrolipoyl)lysine + NAD+ <=> Enzyme N6-(lipoyl)lysine + NADH + H+ (R07618, EC 1.8.1.4). Catalysed by dihydrolipoyl dehydrogenase: 135471795.
- Pyridoxal <=> Pyridoxal phosphate. Pyridoxal phosphate + H2O <=> Pyridoxal + Orthophosphate (R00173, EC 3.1.3.74). Catalysed by pyridoxal phosphate phosphatase PHOSPHO2: 135478030.
- Nicotinate => Nicotinate D-ribonucleotide. Nicotinate D-ribonucleotide + Diphosphate + ADP + Orthophosphate <=> Nicotinate + 5-Phospho-alpha-D-ribose 1-diphosphate + ATP + H2O + H+ (R01724, EC 6.3.4.21). Catalysed by nicotinate phosphoribosyltransferase: 135463677.
- Cob(I)alamin => Cobamide coenzyme. ATP + Cob(I)alamin <=> Triphosphate + Cobamide coenzyme (R01492, EC 2.5.1.17). Catalysed by cob(I)alamin adenosyltransferase: 135476202.
- Pyridoxine <=> Pyridoxine phosphate. Pyridoxine + Orthophosphate <=> Pyridoxine phosphate + H2O (R01911, EC 3.1.3.74). Catalysed by pyridoxal phosphate phosphatase PHOSPHO2: 135478030.
- 3-(4-Hydroxyphenyl)pyruvate => Homogentisate. 3-(4-Hydroxyphenyl)pyruvate + Oxygen <=> Homogentisate + CO2 (R02521, EC 1.13.11.27). Catalysed by 4-hydroxyphenylpyruvate dioxygenase: 135476102.
- L-Cysteine => [Enzyme]-S-sulfanylcysteine. [Enzyme]-cysteine + L-Cysteine <=> [Enzyme]-S-sulfanylcysteine + L-Alanine (R07460, EC 2.8.1.7). Catalysed by cysteine desulfurase: 135465571.
- THF-polyglutamate <=> THF-polyglutamate. ATP + THF-polyglutamate(n) + L-Glutamate <=> ADP + Orthophosphate + THF-polyglutamate(n+1) (R04241, EC 6.3.2.17). Catalysed by folylpolyglutamate synthase: 135480848.
- THF-polyglutamate => Tetrahydrofolate. THF-polyglutamate + (n-1) H2O <=> Tetrahydrofolate + (n-1) L-Glutamate (R04242, EC 3.4.19.9). Catalysed by gamma-glutamyl hydrolase: 135472343, 135472351.

This pathway is Biosynthesis of cofactors - Liolophura japonica (common chiton).
KEGG pathway ljp01240
Class: Pathway map

[Modules complete in this genome]
- Ubiquinone biosynthesis, eukaryotes, 4-hydroxybenzoate + polyprenyl-PP => ubiquinone (M00128)
- Ascorbate biosynthesis, animals, glucose-1P => ascorbate (M00129)
- Adenine ribonucleotide biosynthesis, IMP => ADP,ATP (M00049)
- Pyrimidine ribonucleotide biosynthesis, UMP => UDP/UTP,CDP/CTP (M00052)
- Glutathione biosynthesis, glutamate => glutathione (M00118)
- Coenzyme A biosynthesis, pantothenate => CoA (M00120)
- Heme biosynthesis, animals and fungi, glycine => heme (M00868)
- Tetrahydrobiopterin biosynthesis, GTP => BH4 (M00842)
- Lipoic acid biosynthesis, eukaryotes, octanoyl-ACP => dihydrolipoyl-H (M00882)
- Lipoic acid biosynthesis, animals and bacteria, octanoyl-ACP => dihydrolipoyl-H => dihydrolipoyl-E2 (M00883)
- Molybdenum cofactor biosynthesis, GTP => molybdenum cofactor (M00880)
- NAD biosynthesis, tryptophan => quinolinate => NAD (M00912)
- Pyridoxal phosphate biosynthesis, R5P + glyceraldehyde-3P + glutamine => pyridoxal-P (M00916)
